protein (wtscott31/megasphaera-mjr8396c-gem): succinate to cytochrome bd oxidase electron transfer
Organism: an organism or community that the file does not name
7 reactions and 1 gene.

reaction | equation | compartment | EC | gene rule | PMID
fumarate reductase | Fumarate + Menaquinol 8 → Succinate + Menaquinone 8 | cytosol | 1.3.5.1 | WP_038444315.1 | -
fumarate reductase complex (i.e. FRD, involved in anaerobic respiration, repressed in aerobic respiration) | Succinate + Ubiquinone-8 → Fumarate + Ubiquinol-8 | cytosol | 1.3.5.1 | WP_038444315.1 | -
fumarate reductase | Fumarate + 2-Demethylmenaquinol 8 → Succinate + 2-Demethylmenaquinone 8 | cytosol | 1.3.5.1 | WP_038444315.1 | -
Succinic dehydrogenase | Succinate + Ubiquinone-6 → Fumarate + Ubiquinol-6 | cytosol | 1.3.5.1 | WP_038444315.1 | -
fumarate reductase | Fumarate + Menaquinol6 → Succinate + Menaquinone6 | cytosol | 1.3.5.1 | WP_038444315.1 | -
succinate dehydrogenase (menaquinol 7:0 proton) | Fumarate [cytosol] + mql7 [extracellular space] ⇌ Succinate [cytosol] + Menaquinone 7 [extracellular space] | several | 1.3.5.1 | WP_038444315.1 | -
succinate dehydrogenase (methylmenaquinol 7: 0proton) | Fumarate [cytosol] + methymenaquinol 7 [extracellular space] → Succinate [cytosol] + methylmenaquinone 7 [extracellular space] | several | 1.3.5.1 | WP_038444315.1 | -